De Novo Triacylglycerol Biosynthesis TG(21:0/18:0/a-21:0) (SMP0035419, PW036321)

Organism: Homo sapiens
Category: Metabolic

Summary
A triglyceride (TG, triacylglycerol, TAG, or triacylglyceride) is an ester derived from glycerol and three fatty acids. Triglycerides are the main constituents of body fat in humans and other animals, as well as vegetable fat. They are also present in the blood to enable the bidirectional transference of adipose fat and blood glucose from the liver, and are a major component of human skin oils. (Wikipedia) De novo biosynthesis of triglycerides is also known as the phosphatidic acid pathway, and it is mainly associated with the liver and adipose tissue. All membrane-localized enzymes are coloured dark green in the image. First, dihydroxyacetone phosphate (or glycerone phosphate) from glycolysis is used by the cytosolic enzyme glycerol-3-phosphate dehydrogenase [NAD(+)] to synthesize sn-glycerol 3-phosphate. Second, the mitochondrial outer membrane enzyme glycerol-3-phosphate acyltransferase esterifies an acyl-group to the sn-1 position of sn-glycerol 3-phosphate to form 1-acyl-sn-glycerol 3-phosphate (lysophosphatidic acid or LPA). The next three steps are localized to the endoplasmic reticulum membrane. The enzyme 1-acyl-sn-glycerol-3-phosphate acyltransferase converts LPA into phosphatidic acid (1,2-diacyl-sn-glycerol 3-phosphate) by esterifying an acyl-group to the sn-2 position of the glycerol backbone. Next, magnesium-dependent phosphatidate phosphatase catalyzes the conversion of phosphatidic acid into diacylglycerol. Last, the enzyme diacylglycerol O-acyltransferase synthesizes triacylglycerol from diacylglycerol and a fatty acyl-CoA.

Proteins
Glycerol-3-phosphate acyltransferase 1, mitochondrial (GPAM, Q9HCL2); Glycerol-3-phosphate dehydrogenase [NAD(+)], cytoplasmic (GPD1, P21695); 1-acyl-sn-glycerol-3-phosphate acyltransferase alpha (AGPAT1, Q99943); Diacylglycerol O-acyltransferase 1 (DGAT1, O75907); Phosphatidate phosphatase LPIN1 (LPIN1, Q14693)

Metabolites
Anteisoheneicosanoyl-CoA; Coenzyme A; DG(21:0/18:0/0:0); Dihydroxyacetone phosphate; Glycerol 3-phosphate; Heneicosanoyl-CoA; Hydrogen Ion; LPA(21:0/0:0); NAD; NADH; PA(21:0/18:0); Phosphate; Stearoyl-CoA; TG(21:0/18:0/a-21:0); Water

Steps
1. NADH + Dihydroxyacetone phosphate + Hydrogen Ion => NAD + Glycerol 3-phosphate; catalyst: Glycerol-3-phosphate dehydrogenase [NAD(+)], cytoplasmic (GPD1)
2. Heneicosanoyl-CoA + Glycerol 3-phosphate => Coenzyme A + LPA(21:0/0:0); catalyst: Glycerol-3-phosphate acyltransferase 1, mitochondrial (GPAM)
3. Stearoyl-CoA + LPA(21:0/0:0) => Coenzyme A + PA(21:0/18:0); catalyst: 1-acyl-sn-glycerol-3-phosphate acyltransferase alpha (AGPAT1)
4. Water + PA(21:0/18:0) => DG(21:0/18:0/0:0) + Phosphate; catalyst: Phosphatidate phosphatase LPIN1 (LPIN1)
5. Anteisoheneicosanoyl-CoA + DG(21:0/18:0/0:0) => Coenzyme A + TG(21:0/18:0/a-21:0); catalyst: Diacylglycerol O-acyltransferase 1 (DGAT1)

Linked pathways
Glycolysis via Dihydroxyacetone phosphate

References
PMID 18238778, PMID 21873652, PMID 16214399, PMID 8944226, PMID 24549054, PMID 7772607, PMID 14702039, PMID 17974005